Sulfur cycle - Methanoculleus chikugoensis
KEGG pathway mchk01320
Organism: Methanoculleus chikugoensis (Prokaryotes > Archaea > Methanobacteriota > Methanoculleus)
Projected from a reference pathway through KEGG orthologs, so not all of it need apply to this organism.
Only part of this genome's gene assignments is listed here.
Class: Pathway map

[Reactions]
* 3'-Phosphoadenylyl sulfate => Sulfite. Thioredoxin + 3'-Phosphoadenylyl sulfate <=> Thioredoxin disulfide + Sulfite + Adenosine 3',5'-bisphosphate (R02021, EC 1.8.4.8). Catalysed by phosphoadenosine phosphosulfate reductase: MchiMG62_13170, MchiMG62_19920.
* Hydrogen sulfide => L-Cysteine. O-Acetyl-L-serine + Hydrogen sulfide <=> L-Cysteine + Acetate (R00897, EC 2.5.1.47). Catalysed by cysteine synthase: cysK (MchiMG62_15360).

[Modules complete in this genome]
* Cysteine biosynthesis, serine => cysteine (M00021)
